SRR9205581.asm1 (Gibbons-Lab/2021_microbiome_course_data): Inositol phosphate metabolism
Organism: an organism or community that the file does not name
3 reactions and 1 gene.
The model file names no subsystems; reactions are grouped by the subsystem or pathway that their identifiers have in BiGG, VMH, KEGG or MetaCyc, so a group may be only a fragment of its pathway.

1. Myo Inositol 1 phosphate synthase, EC 5.5.1.4
   D-Glucose 6-phosphate → 1D-myo-Inositol 1-phosphate  (cytosol)
   MetaNetX MNXR101571

2. 1D-myo-inositol-3-phosphate lyase (isomerizing), EC 5.5.1.4
   D-Glucose 6-phosphate ⇌ 1D-myo-Inositol 3-phosphate  (cytosol)
   Rhea 10716, 10717; KEGG R07324; MetaNetX MNXR101575

3. 1D-myo-Inositol 3-phosphate phosphohydrolase, EC 3.1.3.25
   H2O + 1D-myo-Inositol 3-phosphate → Myo-Inositol + Phosphate  (cytosol)
   Genes: k141_33_43
   Rhea 30739, 30740; KEGG R01187; MetaNetX MNXR101574